Galactose metabolism in Bacteroides thetaiotaomicron
Subsystem of Bacteroides thetaiotaomicron VPI-5482 (mmundy42/cobrababel), a genome-scale metabolic model of Bacteroides thetaiotaomicron. It holds 3 reactions and 6 genes.
The model file names no subsystems; reactions are grouped by the subsystem or pathway that their identifiers have in BiGG, VMH, KEGG or MetaCyc, so a group may be only a fragment of its pathway.

1. UTP-glucose-1-phosphate uridylyltransferase, EC 2.7.7.9
   D-Glucose 1-phosphate + H+ + UTP ⇌ Diphosphate + UDPglucose  (cytosol)

2. Raffinose galactohydrolase, EC 3.2.1.22
   H2O + Raffinose → D-Galactose + Sucrose  (cytosol)
   Genes: 6666666.58896.peg.3346 [g291] or 6666666.58896.peg.3276 [g292] or 6666666.58896.peg.3645 [g293] or 6666666.58896.peg.3348 [g294] or 6666666.58896.peg.3046 [g295]

3. galactokinase, EC 2.7.1.6
   ATP + D-Galactose → ADP + (2R,3R,4S,5R,6R)-3,4,5-trihydroxy-6-(hydroxymethyl)oxan-2-yl phosphate + H+  (cytosol)
   Genes: 6666666.58896.peg.391 [g285]